Cardiolipin Biosynthesis CL(13:0/i-17:0/i-19:0/20:0) (SMP0625665)

Organism: Rattus norvegicus
Category: Metabolite Pathway / Metabolic
Propagated by homology from SMP0198372

Description:
Cardiolipin (CL) is an important component of the inner mitochondrial membrane where it constitutes about 20% of the total lipid composition. It is essential for the optimal function of numerous enzymes that are involved in mitochondrial energy metabolism (Wikipedia). Cardiolipin biosynthesis occurs mainly in the mitochondria, but there also exists an alternative synthesis route for CDP-diacylglycerol that takes place in the endoplasmic reticulum. This second route may supplement this pathway. All membrane-localized enzymes are coloured dark green in the image. First, dihydroxyacetone phosphate (or glycerone phosphate) from glycolysis is used by the cytosolic enzyme glycerol-3-phosphate dehydrogenase [NAD(+)] to synthesize sn-glycerol 3-phosphate. Second, the mitochondrial outer membrane enzyme glycerol-3-phosphate acyltransferase esterifies an acyl-group to the sn-1 position of sn-glycerol 3-phosphate to form 1-acyl-sn-glycerol 3-phosphate (lysophosphatidic acid or LPA). Third, the enzyme 1-acyl-sn-glycerol-3-phosphate acyltransferase converts LPA into phosphatidic acid (PA or 1,2-diacyl-sn-glycerol 3-phosphate) by esterifying an acyl-group to the sn-2 position of the glycerol backbone. PA is then transferred to the inner mitochondrial membrane to continue cardiolipin synthesis. Fourth, magnesium-dependent phosphatidate cytidylyltransferase catalyzes the conversion of PA into CDP-diacylglycerol. Fifth, CDP-diacylglycerol--glycerol-3-phosphate 3-phosphatidyltransferase synthesizes phosphatidylglycerophosphate (PGP). Sixth, phosphatidylglycerophosphatase and protein-tyrosine phosphatase dephosphorylates PGP to form phosphatidylglycerol (PG). Last, cardiolipin synthase catalyzes the synthesis of cardiolipin by transferring a phosphatidyl group from a second CDP-diacylglycerol to PG. It requires a divalent metal cation cofactor.

References:
PMID 15057822, PMID 22673903, PMID 15489334, PMID 15632090